KBase model GCF_000015505.1: Alternate Carbon Metabolism
Organism: Polaromonas naphthalenivorans CJ2
6 reactions and 7 genes.
The model file names no subsystems; reactions are grouped by the subsystem or pathway that their identifiers have in BiGG, VMH, KEGG or MetaCyc, so a group may be only a fragment of its pathway.

1. Lactose galactohydrolase, EC 3.2.1.108, 3.2.1.23
   H2O + LACT <=> D-Glucose + Galactose  (cytosol)
   Genes: PNAP_RS23270

2. Amylomaltase (maltohexaose), EC 2.4.1.25
   Maltose + Maltohexaose <=> D-Glucose + Maltoheptaose  (cytosol)
   Genes: PNAP_RS05520

3. Tricarballylate oxidase
   Ubiquinone-8 + tricarballylate <=> cis-Aconitate + Ubiquinol-8  (cytosol)
   Genes: PNAP_RS19055 and PNAP_RS19060

4. Glycolate oxidase
   Glycolate + Ubiquinone-8 <=> Glyoxalate + Ubiquinol-8  (cytosol)
   Genes: PNAP_RS00620 and PNAP_RS00610 and PNAP_RS01450

5. Glycolate oxidase
   Glycolate + Menaquinone 8 => Glyoxalate + Menaquinol 8  (cytosol)
   Genes: PNAP_RS00610 and PNAP_RS01450 and PNAP_RS00620

6. Glycolate oxidase
   Glycolate + 2-Demethylmenaquinone 8 => Glyoxalate + 2-Demethylmenaquinol 8  (cytosol)
   Genes: PNAP_RS00610 and PNAP_RS01450 and PNAP_RS00620

Genes: PNAP_RS23270, PNAP_RS19055, PNAP_RS19060, PNAP_RS00620, PNAP_RS00610, PNAP_RS01450, PNAP_RS05520